AGORA2 Escherichia coli KTE136: Vitamin B2 metabolism
Organism: Escherichia coli KTE136
14 reactions and 18 genes.

- D-ribulose 5-phosphate(2-) -> 3,4-dihydroxy-2-butanone 4-phosphate + Formate + H+ in the cytosol. 3,4-Dihydroxy-2-butanone-4-phosphate synthase (EC 4.1.99.12), encoded by 1182719.3.3473_6.peg.
- 4-(1-D-Ribitylamino)-5-aminouracil + 3,4-dihydroxy-2-butanone 4-phosphate -> 6,7-Dimethyl-8-(1-D-ribityl)lumazine + 2 H2O + phosphate in the cytosol. riboflavin synthase (EC 2.5.1.9), encoded by 1182719.3.845_8.peg.
- 2 6,7-Dimethyl-8-(1-D-ribityl)lumazine -> 4-(1-D-Ribitylamino)-5-aminouracil + Riboflavin in the cytosol. riboflavin synthase (EC 2.5.1.9), encoded by 1182719.3.2061_10.peg.
- ATP + Riboflavin -> ADP + FMN + H+ in the cytosol. Riboflavin Kinase (EC 2.7.1.26), encoded by 1182719.3.487_19_17.peg.
- ATP + FMN + H+ -> FAD + Diphosphate in the cytosol. FMN Adenylyltransferase (EC 2.7.7.2), encoded by 1182719.3.487_19_17.peg.
- FMN + H+ + NADH -> Reduced FMN + NAD+ in the cytosol. FMN reductase (EC 1.5.1.29), encoded by WP_001028095.1 or A1YO_RS14950.
- 2,5-Diamino-6-(ribosylamino)-4-(3H)-pyrimidinone 5-phosphate + H2O + H+ -> 5-Amino-6-(5-phosphoribosylamino)uracil + Ammonium in the cytosol. diaminohydroxyphosphoribosylaminopryrimidine deaminase (25drapp) (EC 3.5.4.26), encoded by 1182719.3.844_2_5.peg.
- 5-Amino-6-(5-phosphoribosylamino)uracil + H+ + NADPH -> 5-Amino-6-(5-phosphoribitylamino)uracil + NADP+ in the cytosol. 5-amino-6-(5-phosphoribosylamino)uracil reductase (EC 1.1.1.193), encoded by 1182719.3.844_2_5.peg.
- 5-Amino-6-(5-phosphoribitylamino)uracil + H2O -> 4-(1-D-Ribitylamino)-5-aminouracil + phosphate in the cytosol. pyrimidine phosphatase (EC 3.1.3.-), encoded by WP_001299673.1.
- 4 Fe2+ + 4 H+ + O2 -> 4 Fe3+ + 2 H2O in the cytosol. Ferroxidase (EC 1.16.3.1), encoded by A1YO_RS15580.
- GTP + 3 H2O -> 2,5-Diamino-6-hydroxy-4-(5-phosphoribosylamino)-pyrimidine + Formate + 2 H+ + Diphosphate in the cytosol. GTP cyclohydrolase II (EC 3.5.4.25), encoded by 1182719.3.1723.peg.
- 2,5-Diamino-6-hydroxy-4-(5-phosphoribosylamino)-pyrimidine + H2O + H+ -> 5-Amino-6-(5-phosphoribosylamino)uracil + Ammonium in the cytosol. diaminohydroxyphosphoribosylaminopyrimidine deaminase (EC 3.5.4.26), encoded by (A1YO_RS17675 and A1YO_RS17675) or (A1YO_RS06105 or WP_001295158.1).
- ATP + GTP -> AMP + Guanosine 3-diphosphate 5-triphosphate + H+ in the cytosol. GTP diphosphokinase (EC 2.7.6.5), encoded by A1YO_RS06605 or A1YO_RS02270 or WP_000226815.1.
- H2O + NMN -> phosphate + N-Ribosylnicotinamide in the cytosol. 5-Nucleotidase (dTMP) (EC 3.1.3.35, 3.1.3.5, 3.1.3.89), encoded by A1YO_RS17335 or A1YO_RS21305.